One subsystem of Faecalibacterium prausnitzii A2-165 (SysBioChalmers/GEM2CB_model), a genome-scale metabolic model of Faecalibacterium prausnitzii: 5 reactions and 6 genes.

1. UDPgalactopyranose mutase, EC 5.4.99.9
   UDPgalactose_C15H24N2O17P2 -> UDP-D-galacto-1,4-furanose_C15H22N2O17P2  (cytosol)
   Genes: FAEPRAA2165_01246

2. glucose-1-phosphate thymidylyltransferase, EC 2.7.7.24
   H+ + D-Glucose 1-phosphate_C6H13O9P + dTTP_C10H17N2O14P3 -> Diphosphate_H4O7P2 + dTDPglucose_C16H26N2O16P2  (cytosol)
   Genes: FAEPRAA2165_03480

3. dTDPglucose 4,6-dehydratase, EC 4.2.1.46
   dTDPglucose_C16H26N2O16P2 -> H2O_H2O + dTDP-4-dehydro-6-deoxy-D-glucose_C16H22N2O15P2  (cytosol)
   Genes: FAEPRAA2165_03483

4. dTDP-4-dehydrorhamnose 3,5-epimerase, EC 5.1.3.13
   dTDP-4-dehydro-6-deoxy-D-glucose_C16H22N2O15P2 -> dTDP-4-dehydro-6-deoxy-L-mannose_C16H24N2O15P2  (cytosol)
   Genes: FAEPRAA2165_02978

5. dTDP-4-dehydrorhamnose reductase, EC 1.1.1.133
   H+ + NADPH_C21H30N7O17P3 + dTDP-4-dehydro-6-deoxy-L-mannose_C16H24N2O15P2 -> NADP+_C21H28N7O17P3 + dTDP-L-rhamnose_C16H26N2O15P2  (cytosol)
   Genes: FAEPRAA2165_02430 and FAEPRAA2165_03481

Genes: FAEPRAA2165_01246, FAEPRAA2165_03480, FAEPRAA2165_03483, FAEPRAA2165_02978, FAEPRAA2165_02430, FAEPRAA2165_03481

Subsystem: Polyketide sugar unit biosynthesis